# Metabolic pathways - Portunus trituberculatus (swimming crab) (part 10 of 10)
KEGG pathway ptru01100
Organism: Portunus trituberculatus (swimming crab) (Eukaryotes > Animals > other Arthropods > Crustaceans)
Projected from a reference pathway through KEGG orthologs, so not all of it need apply to this organism.

Further reactions:
2-Aminoethylphosphonate <=> CMP-2-aminoethylphosphonate. CTP + 2-Aminoethylphosphonate <=> Diphosphate + CMP-2-aminoethylphosphonate (R04247, EC 2.7.7.14). Catalysed by ethanolamine-phosphate cytidylyltransferase: Pect.
CMP-2-aminoethylphosphonate <=> Diacylglyceryl-2-aminoethylphosphonate. CMP-2-aminoethylphosphonate + 1,2-Diacyl-sn-glycerol <=> CMP + Diacylglyceryl-2-aminoethylphosphonate (R04920, EC 2.7.8.1). Catalysed by ethanolaminephosphotransferase: 123506111, bbc.
O-1-Alk-1-enyl-2-acyl-sn-glycero-3-phosphoethanolamine <=> 1-Alkyl-2-acylglycerophosphoethanolamine. 1-Alkyl-2-acylglycerophosphoethanolamine + 2 Ferrocytochrome b5 + Oxygen + 2 H+ <=> O-1-Alk-1-enyl-2-acyl-sn-glycero-3-phosphoethanolamine + 2 Ferricytochrome b5 + 2 H2O (R04571, EC 1.14.19.77). Catalysed by plasmanylethanolamine desaturase: Kua (123507915).
O-1-Alk-1-enyl-2-acyl-sn-glycero-3-phosphoethanolamine <=> 1-Alkenyl-2-acylglycerol. O-1-Alk-1-enyl-2-acyl-sn-glycero-3-phosphoethanolamine + CMP <=> 1-Alkenyl-2-acylglycerol + CDP-ethanolamine (R07384, EC 2.7.8.1). Catalysed by ethanolaminephosphotransferase: 123506111, bbc.
O-1-Alk-1-enyl-2-acyl-sn-glycero-3-phosphoethanolamine <=> 2-Acyl-1-(1-alkenyl)-sn-glycero-3-phosphate. O-1-Alk-1-enyl-2-acyl-sn-glycero-3-phosphoethanolamine + H2O <=> 2-Acyl-1-(1-alkenyl)-sn-glycero-3-phosphate + Ethanolamine (R07385, EC 3.1.4.4). Catalysed by phospholipase D1/2: 123498488, 123498489, Pld, 123513985, 123517718; phospholipase D3/4: 123520510.
Phosphatidylinositol-3,4,5-trisphosphate <=> 1-Phosphatidyl-D-myo-inositol 4,5-bisphosphate. Phosphatidylinositol-3,4,5-trisphosphate + H2O <=> 1-Phosphatidyl-D-myo-inositol 4,5-bisphosphate + Orthophosphate (R04513, EC 3.1.3.67). Catalysed by phosphatidylinositol-3,4,5-trisphosphate 3-phosphatase and dual-specificity protein phosphatase PTEN: 123501972.
Phosphatidylinositol-3,4,5-trisphosphate <=> 1-Phosphatidyl-D-myo-inositol 4,5-bisphosphate. ATP + 1-Phosphatidyl-D-myo-inositol 4,5-bisphosphate <=> ADP + Phosphatidylinositol-3,4,5-trisphosphate (R04545, EC 2.7.1.153). Catalysed by phosphatidylinositol-4,5-bisphosphate 3-kinase catalytic subunit alpha/beta/delta: 123502866, Pi3K92E (123504857).
D-Galactosyl-N-acetyl-D-galactosaminyl-(N-acetylneuraminyl)-D-galactosyl-D-glucosylceramide <=> N-Acetyl-D-galactosaminyl-(N-acetylneuraminyl)-D-galactosyl-D-glucosylceramide. D-Galactosyl-N-acetyl-D-galactosaminyl-(N-acetylneuraminyl)-D-galactosyl-D-glucosylceramide + H2O <=> N-Acetyl-D-galactosaminyl-(N-acetylneuraminyl)-D-galactosyl-D-glucosylceramide + D-Galactose (R04633, EC 3.2.1.23). Catalysed by beta-galactosidase: 123501166, 123501494, 123501495.
N-Acetyl-D-galactosaminyl-(N-acetylneuraminyl)-D-galactosyl-D-glucosylceramide <=> GM3. N-Acetyl-D-galactosaminyl-(N-acetylneuraminyl)-D-galactosyl-D-glucosylceramide + H2O <=> GM3 + N-Acetyl-D-galactosamine (R04586, EC 3.2.1.52). Catalysed by hexosaminidase: 123505495, 123506085, 123513144, 123513342, 123515739, 123517438, 123520706, 123520725, 123520778.
5-Hydroxyindoleacetaldehyde <=> 5-Hydroxyindoleacetate. 5-Hydroxyindoleacetaldehyde + NAD+ + H2O <=> 5-Hydroxyindoleacetate + H+ + NADH (R04903, EC 1.2.1.3). Catalysed by aldehyde dehydrogenase (NAD+): Aldh, 123511224, 123520828; aldehyde dehydrogenase family 9 member A1: 123515200; aldehyde dehydrogenase family 7 member A1: Aldh7A1.
5-Hydroxykynurenamine <=> 5-Hydroxykynurenine. 5-Hydroxykynurenamine + CO2 <=> 5-Hydroxykynurenine (R04909, EC 4.1.1.28). Catalysed by aromatic-L-amino-acid/L-tryptophan decarboxylase: 123511356.
Se-Methyl-L-selenocysteine <=> Methaneselenol. Se-Methyl-L-selenocysteine + H2O <=> Pyruvate + Ammonia + Methaneselenol (R09366, EC 4.4.1.1, 4.4.1.13). Catalysed by kynurenine---oxoglutarate transaminase / cysteine-S-conjugate beta-lyase / glutamine---phenylpyruvate transaminase: Kyat; cystathionine gamma-lyase: Cth.
L-Selenocystathionine <=> Selenohomocysteine. L-Selenocystathionine + H2O <=> Selenohomocysteine + Ammonia + Pyruvate (R04941, EC 4.4.1.13). Catalysed by kynurenine---oxoglutarate transaminase / cysteine-S-conjugate beta-lyase / glutamine---phenylpyruvate transaminase: Kyat.
Selenohomocysteine <=> L-Selenomethionine. Selenohomocysteine + 5-Methyltetrahydropteroyltri-L-glutamate <=> L-Selenomethionine + Tetrahydropteroyltri-L-glutamate (R09365, EC 2.1.1.13). Catalysed by 5-methyltetrahydrofolate--homocysteine methyltransferase: 123518654.
L-Selenomethionine <=> Methaneselenol. L-Selenomethionine + H2O <=> Methaneselenol + Ammonia + 2-Oxobutanoate (R04770, EC 4.4.1.1). Catalysed by cystathionine gamma-lyase: Cth.
L-Selenomethionine <=> Selenomethionyl-tRNA(Met). ATP + L-Selenomethionine + tRNA(Met) <=> AMP + Diphosphate + Selenomethionyl-tRNA(Met) (R04773, EC 6.1.1.10). Catalysed by methionyl-tRNA synthetase: MetRS-m (123510189), MetRS (123517961).
D-Urobilinogen <=> Bilirubin beta-diglucuronide. Bilirubin beta-diglucuronide + 2 H2O + 3 Reduced acceptor <=> D-Urobilinogen + 2 D-Glucuronate + 3 Acceptor (R04979, EC 3.2.1.31). Catalysed by beta-glucuronidase: 123514260.
GA1 <=> GA2. GA1 + H2O <=> GA2 + D-Galactose (R05112, EC 3.2.1.23). Catalysed by beta-galactosidase: 123501166, 123501494, 123501495.
GA2 <=> Lactosylceramide. GA2 + H2O <=> Lactosylceramide + N-Acetyl-D-galactosamine (R03492, EC 3.2.1.52). Catalysed by hexosaminidase: 123505495, 123506085, 123513144, 123513342, 123515739, 123517438, 123520706, 123520725, 123520778.
trans-3-Chloroacrylic acid <=> trans-3-Chloroallyl aldehyde. trans-3-Chloroallyl aldehyde + H2O <=> trans-3-Chloroacrylic acid + 2 H+ (R05237, EC 1.2.1.3). Catalysed by aldehyde dehydrogenase (NAD+): Aldh, 123511224, 123520828.
trans-3-Chloroallyl aldehyde <=> trans-3-Chloro-2-propene-1-ol. trans-3-Chloro-2-propene-1-ol + NAD+ <=> trans-3-Chloroallyl aldehyde + NADH + H+ (R05233, EC 1.1.1.1). Catalysed by S-(hydroxymethyl)glutathione dehydrogenase / alcohol dehydrogenase: Fdh.
cis-3-Chloroacrylic acid <=> cis-3-Chloroallyl aldehyde. cis-3-Chloroallyl aldehyde + H2O <=> cis-3-Chloroacrylic acid + 2 H+ (R05238, EC 1.2.1.3). Catalysed by aldehyde dehydrogenase (NAD+): Aldh, 123511224, 123520828.
cis-3-Chloroallyl aldehyde <=> cis-3-Chloro-2-propene-1-ol. cis-3-Chloro-2-propene-1-ol + NAD+ <=> cis-3-Chloroallyl aldehyde + NADH + H+ (R05234, EC 1.1.1.1). Catalysed by S-(hydroxymethyl)glutathione dehydrogenase / alcohol dehydrogenase: Fdh.
Chloroacetic acid <=> Chloroacetaldehyde. Chloroacetaldehyde + NAD+ + H2O <=> Chloroacetic acid + NADH + H+ (R05286, EC 1.2.1.3). Catalysed by aldehyde dehydrogenase (NAD+): Aldh, 123511224, 123520828.
1-Phosphatidyl-1D-myo-inositol 3,5-bisphosphate <=> 1-Phosphatidyl-1D-myo-inositol 3-phosphate. ATP + 1-Phosphatidyl-1D-myo-inositol 3-phosphate <=> ADP + 1-Phosphatidyl-1D-myo-inositol 3,5-bisphosphate (R05802, EC 2.7.1.150). Catalysed by 1-phosphatidylinositol-3-phosphate 5-kinase: fab1 (123503825).
Forssman antigen <=> Globoside. H2O + Forssman antigen <=> N-Acetyl-D-galactosamine + Globoside (R05966, EC 3.2.1.49). Catalysed by alpha-N-acetylgalactosaminidase: 123500089, 123513846.
Globo-H <=> Galactosylgloboside. GDP-L-fucose + Galactosylgloboside <=> GDP + Globo-H (R05968, EC 2.4.1.69). Catalysed by galactoside 2-L-fucosyltransferase 1/2: 123503225, 123503453, 123503506, 123503571, 123503641, 123503707, 123503854, 123506921, 123507897, 123520469.
L-Allothreonine <=> Glycine. L-Allothreonine <=> Glycine + Acetaldehyde (R06171, EC 4.1.2.48). Catalysed by threonine aldolase: 123512803, 123518854.
Gal-TypeIIA glycolipid <=> Type IIIH glycolipid. GDP-L-fucose + Gal-TypeIIA glycolipid <=> GDP + Type IIIH glycolipid (R06031, EC 2.4.1.69). Catalysed by galactoside 2-L-fucosyltransferase 1/2: 123503225, 123503453, 123503506, 123503571, 123503641, 123503707, 123503854, 123506921, 123507897, 123520469.
11H-14,15-EETA <=> 15(S)-HPETE. 15(S)-HPETE <=> 11H-14,15-EETA (R07043, EC 1.14.14.1). Catalysed by cytochrome P450 family 2 subfamily J: 123506617, 123506674.
15(S)-HPETE <=> (15S)-15-Hydroxy-5,8,11-cis-13-trans-eicosatetraenoate. 2 Glutathione + 15(S)-HPETE <=> Glutathione disulfide + (15S)-15-Hydroxy-5,8,11-cis-13-trans-eicosatetraenoate + H2O (R07035, EC 1.11.1.12). Catalysed by phospholipid-hydroperoxide glutathione peroxidase: 123511450.
15(S)-HPETE <=> 15H-11,12-EETA (R07042, EC 1.14.14.1). Catalysed by cytochrome P450 family 2 subfamily J: 123506617, 123506674.
15H-11,12-EETA <=> 11,12,15-THETA. 15H-11,12-EETA + H2O <=> 11,12,15-THETA (R07044, EC 1.14.14.1). Catalysed by cytochrome P450 family 2 subfamily J: 123506617, 123506674.
11H-14,15-EETA <=> 11,14,15-THETA. 11H-14,15-EETA + H2O <=> 11,14,15-THETA (R07045, EC 1.14.14.1). Catalysed by cytochrome P450 family 2 subfamily J: 123506617, 123506674.
19(S)-HETE <=> Arachidonate. Arachidonate + [Reduced NADPH---hemoprotein reductase] + Oxygen <=> 19(S)-HETE + [Oxidized NADPH---hemoprotein reductase] + H2O (R07046, EC 1.14.14.1). Catalysed by cytochrome P450 family 2 subfamily J: 123506617, 123506674.
9(10)-EpOME <=> Linoleate. Linoleate + Oxygen + NADPH + H+ <=> 9(10)-EpOME + NADP+ + H2O (R07055, EC 1.14.14.1). Catalysed by cytochrome P450 family 2 subfamily J: 123506617, 123506674; cytochrome P450 family 3 subfamily A: 123500630, 123502395, 123506022, 123511482, 123514769, 123514893, 123518726.
12(13)-EpOME <=> Linoleate. Linoleate + Oxygen + NADPH + H+ <=> 12(13)-EpOME + NADP+ + H2O (R07056, EC 1.14.14.1). Catalysed by cytochrome P450 family 2 subfamily J: 123506617, 123506674; cytochrome P450 family 3 subfamily A: 123500630, 123502395, 123506022, 123511482, 123514769, 123514893, 123518726.
1-(1-Alkenyl)-sn-glycero-3-phosphoethanolamine <=> O-1-Alk-1-enyl-2-acyl-sn-glycero-3-phosphoethanolamine. O-1-Alk-1-enyl-2-acyl-sn-glycero-3-phosphoethanolamine + H2O <=> 1-(1-Alkenyl)-sn-glycero-3-phosphoethanolamine + Carboxylate (R07379, EC 3.1.1.4). Catalysed by secretory phospholipase A2: 123504026, 123506687, 123508131, 123512052, 123512403, 123513407, 123513857, 123515150; cytosolic phospholipase A2: 123502683; calcium-independent phospholipase A2: 123506734, 123514008.
1-(1-Alkenyl)-sn-glycero-3-phosphoethanolamine <=> 1-(1-Alkenyl)-sn-glycerol. 1-(1-Alkenyl)-sn-glycero-3-phosphoethanolamine + H2O <=> 1-(1-Alkenyl)-sn-glycerol + Ethanolamine phosphate (R07380, EC 3.1.4.-). Catalysed by ectonucleotide pyrophosphatase/phosphodiesterase family member 6: 123511547, 123512779, 123519563.
1-(1-Alkenyl)-sn-glycero-3-phosphoethanolamine <=> 1-(1-Alkenyl)-sn-glycero-3-phosphate. 1-(1-Alkenyl)-sn-glycero-3-phosphoethanolamine + H2O <=> 1-(1-Alkenyl)-sn-glycero-3-phosphate + Ethanolamine (R07388, EC 3.1.4.39). Catalysed by lysophospholipase D: 123503585.
9-cis-Retinol <=> 9-cis-Retinal. 9-cis-Retinol + NADP+ <=> 9-cis-Retinal + NADPH + H+ (R08383, EC 1.1.1.-). Catalysed by dehydrogenase/reductase SDR family member 4: 123510361; retinol dehydrogenase 12: 123498492, 123507121, 123518886.
N-Acetyl-D-galactosamine <=> N-Acetyl-alpha-D-galactosamine 1-phosphate. N-Acetyl-D-galactosamine + ATP <=> N-Acetyl-alpha-D-galactosamine 1-phosphate + ADP (R08967, EC 2.7.1.157). Catalysed by N-acetylgalactosamine kinase: Galk (123510812).
Chlorophyll b <=> Chlorophyllide b. Chlorophyll b + H2O <=> Chlorophyllide b + Phytol (R09068, EC 3.1.1.14). Catalysed by chlorophyllase: 123505794, 123505801.
Links Long-chain acyl-CoA and CoA. Long-chain acyl-CoA + H2O <=> Long-chain fatty acid + CoA (R09450, EC 3.1.2.2). Catalysed by acyl-coenzyme A thioesterase 1/2/4: 123505425, 123505426, 123506448, 123513406.
Prostaglandin F2alpha <=> Prostaglandin H2. Thioredoxin + Prostaglandin H2 <=> Thioredoxin disulfide + Prostaglandin F2alpha (R09506, EC 1.11.1.20). Catalysed by prostamide/prostaglandin F2alpha synthase: 123510753.
Phosphatidylinositol-3,4,5-trisphosphate <=> 1-Phosphatidyl-1D-myo-inositol 3,4-bisphosphate. Phosphatidylinositol-3,4,5-trisphosphate + H2O <=> 1-Phosphatidyl-1D-myo-inositol 3,4-bisphosphate + Orthophosphate (R09827, EC 3.1.3.36). Catalysed by inositol polyphosphate 5-phosphatase INPP5B/F: Ocrl; inositol polyphosphate 5-phosphatase INPP5E: INPP5E; synaptojanin: Synj.
Leukotriene C4 <=> Leukotriene D4. Leukotriene C4 + H2O <=> Leukotriene D4 + L-Glutamate (R09875, EC 3.4.19.14). Catalysed by gamma-glutamyltranspeptidase / glutathione hydrolase / leukotriene-C4 hydrolase: 123506894.
2,3-Epoxymenaquinone <=> Menaquinol. 2,3-Epoxymenaquinone + Gla protein + H2O <=> Menaquinol + Gla protein precursor + CO2 + Oxygen (R09991, EC 4.1.1.90). Catalysed by vitamin K-dependent gamma-carboxylase: 123519942.
2,3-Epoxymenaquinone <=> Menaquinone. 2,3-Epoxymenaquinone + Dithiothreitol <=> Menaquinone + Oxidized dithiothreitol + H2O (R09992, EC 1.17.4.4). Catalysed by vitamin-K-epoxide reductase (warfarin-sensitive): Vkor.
N-Acetylaspartylglutamylglutamate <=> N-Acetylaspartylglutamate. N-Acetylaspartylglutamylglutamate + H2O <=> N-Acetylaspartylglutamate + L-Glutamate (R10688, EC 3.4.17.21). Catalysed by glutamate carboxypeptidase II (folate hydrolase 1): 123506840, 123508856.
N-Acetylaspartylglutamate <=> N-Acetyl-L-aspartate. N-Acetylaspartylglutamate + H2O <=> N-Acetyl-L-aspartate + L-Glutamate (R10687, EC 3.4.17.21). Catalysed by glutamate carboxypeptidase II (folate hydrolase 1): 123506840, 123508856.
Very-long-chain (3R)-3-hydroxyacyl-CoA <=> Very-long-chain 3-oxoacyl-CoA. Very-long-chain (3R)-3-hydroxyacyl-CoA + NADP+ <=> Very-long-chain 3-oxoacyl-CoA + NADPH + H+ (R10826, EC 1.1.1.330). Catalysed by 17beta-estradiol 17-dehydrogenase / very-long-chain 3-oxoacyl-CoA reductase: 123509194.
Very-long-chain (3R)-3-hydroxyacyl-CoA <=> Very-long-chain trans-2,3-dehydroacyl-CoA. Very-long-chain (3R)-3-hydroxyacyl-CoA <=> Very-long-chain trans-2,3-dehydroacyl-CoA + H2O (R10827, EC 4.2.1.134). Catalysed by very-long-chain (3R)-3-hydroxyacyl-CoA dehydratase: Hacd2 (123504654), Hacd1 (123504731).
1-Phosphatidyl-1D-myo-inositol 3,5-bisphosphate <=> 1-Phosphatidyl-1D-myo-inositol 5-phosphate. 1-Phosphatidyl-1D-myo-inositol 3,5-bisphosphate + H2O <=> 1-Phosphatidyl-1D-myo-inositol 5-phosphate + Orthophosphate (R10928, EC 3.1.3.95). Catalysed by myotubularin-related protein 1/2: mtm (123511380); myotubularin-related protein 3/4: 123512349; myotubularin-related protein 6/7/8: Mtmr6 (123505870); myotubularin-related protein 14: EDTP (123504350).
1-Phosphatidyl-1D-myo-inositol 5-phosphate <=> 1-Phosphatidyl-D-myo-inositol 4,5-bisphosphate. ATP + 1-Phosphatidyl-1D-myo-inositol 5-phosphate <=> ADP + 1-Phosphatidyl-D-myo-inositol 4,5-bisphosphate (R05803, EC 2.7.1.149). Catalysed by 1-phosphatidylinositol-5-phosphate 4-kinase: PIP4K (123512969).
(S)-2-Aminobutanoate <=> 2-Oxobutanoate. (S)-2-Aminobutanoate + 2-Oxoglutarate <=> 2-Oxobutanoate + L-Glutamate (R10991, EC 2.6.1.42). Catalysed by branched-chain amino acid aminotransferase: Bcat.
(S)-2-Aminobutanoate <=> 2-Oxobutanoate. L-Alanine + 2-Oxobutanoate <=> Pyruvate + (S)-2-Aminobutanoate (R10992, EC 2.6.1.44). Catalysed by alanine-glyoxylate transaminase / (R)-3-amino-2-methylpropionate-pyruvate transaminase: 123507864.
(S)-2-Aminobutanoate <=> gamma-L-Glutamyl-L-2-aminobutyrate. ATP + L-Glutamate + (S)-2-Aminobutanoate <=> ADP + Orthophosphate + gamma-L-Glutamyl-L-2-aminobutyrate (R10993, EC 6.3.2.2). Catalysed by glutamate---cysteine ligase catalytic subunit: Gclc; glutamate---cysteine ligase regulatory subunit: Gclm.
gamma-L-Glutamyl-L-2-aminobutyrate <=> Ophthalmate. ATP + gamma-L-Glutamyl-L-2-aminobutyrate + Glycine <=> ADP + Orthophosphate + Ophthalmate (R10994, EC 6.3.2.3). Catalysed by glutathione synthase: 123513211.
1-Phosphatidyl-1D-myo-inositol 3,5-bisphosphate <=> 1-Phosphatidyl-1D-myo-inositol 3-phosphate. 1-Phosphatidyl-1D-myo-inositol 3,5-bisphosphate + H2O <=> 1-Phosphatidyl-1D-myo-inositol 3-phosphate + Orthophosphate (R12124, EC 3.1.3.-). Catalysed by phosphatidylinositol 3,5-bisphosphate 5-phosphatase: FIG4 (123501442).
Polyprenol <=> Dolichol. Dolichol + NADP+ <=> Polyprenol + NADPH + H+ (R12299, EC 1.3.1.94). Catalysed by 3-oxo-5-alpha-steroid 4-dehydrogenase 3 / polyprenol reductase: 123511647.
Dolichol <=> Dolichyl phosphate. CTP + Dolichol <=> CDP + Dolichyl phosphate (R01018, EC 2.7.1.108). Catalysed by dolichol kinase: Dolk (123520044).
Dolichol <=> Dolichal. Dolichol + NADP+ <=> Dolichal + NADPH + H+ (R13403, EC 1.1.1.441). Catalysed by polyprenol dehydrogenase [NAD(P)H]: 123499661.
Dolichal <=> ditrans,polycis-Polyprenal. Dolichal + NADP+ <=> ditrans,polycis-Polyprenal + NADPH + H+ (R13444, EC 1.3.1.94). Catalysed by 3-oxo-5-alpha-steroid 4-dehydrogenase 3 / polyprenol reductase: 123511647.
C22972 <=> C22966 + Hexadecanoic acid. C22972 + H2O <=> C22966 + Hexadecanoic acid (R12687, EC 3.-.-.-). Catalysed by GPI inositol-deacylase: 123510085.
C22966 <=> C22967. C22966 + H2O <=> C22967 + Unsaturated fatty acid (R13395, EC 3.1.1.-). Catalysed by post-GPI attachment to proteins factor 3: PGAP3.
(GalNAc)1 (GlcN)1 (Man)3 (EtN)2 (P)2 (protein)1 (Ino-P)1 <=> (Gal)1 (GalNAc)1 (GlcN)1 (Man)3 (EtN)2 (P)2 (protein)1 (Ino-P)1. UDP-D-galactose + G13350 <=> UDP + G13351 (R13391, EC 2.4.1.62). Catalysed by ganglioside galactosyltransferase: 123503416.
Polyprenol <=> ditrans,polycis-Polyprenal. Polyprenol + NAD+ <=> ditrans,polycis-Polyprenal + NADH + H+ (R13402, EC 1.1.1.441). Catalysed by polyprenol dehydrogenase [NAD(P)H]: 123499661.
Acyl-[acyl-carrier protein] + Malonyl-[acyl-carrier protein] <=> 3-Oxoacyl-[acyl-carrier protein] + CO2 + Acyl-carrier protein (R02768, EC 2.3.1.179). Catalysed by 3-oxoacyl-[acyl-carrier-protein] synthase II: 123501176.

Other genes on the map:
123513967: cytochrome b-c1 complex subunit Rieske, mitochondrial-like isoform X1 [K00411; EC 7.1.1.8]
RFeSP (123518110): cytochrome b-c1 complex subunit Rieske, mitochondrial-like [K00411; EC 7.1.1.8]
CYTB (1482827): cytochrome b [K00412]
123511978: cytochrome c1, heme protein, mitochondrial-like [K00413]
UQCR-C2 (123499412): cytochrome b-c1 complex subunit 2, mitochondrial-like isoform X1 [K00415]
123505339: cytochrome b-c1 complex subunit 6, mitochondrial-like isoform X1 [K00416]
123509303: cytochrome b-c1 complex subunit 7-like [K00417]
UQCR-Q (123507338): cytochrome b-c1 complex subunit 8-like [K00418]
123512402: acyl-CoA Delta-9 desaturase-like [K00507; EC 1.14.19.1]
Hsepi (123512008): D-glucuronyl C5-epimerase B-like isoform X1 [K01793; EC 5.1.3.17]
ATP8 (1482823): ATP synthase F0 subunit 8 [K02125]
ATP6 (1482822): ATP synthase F0 subunit 6 [K02126]
ATPsynB (123501376): ATP synthase subunit b, mitochondrial-like [K02127]
ATPsynC (123510362): ATP synthase lipid-binding protein, mitochondrial-like [K02128]
ATPsynE (123514202): ATP synthase subunit e, mitochondrial-like [K02129]
ATPsynF (123520463): putative ATP synthase subunit f, mitochondrial [K02130]
ATPsynCF6 (123514667): ATP synthase-coupling factor 6, mitochondrial-like [K02131]
blw (123515540): LOW QUALITY PROTEIN: ATP synthase subunit alpha, mitochondrial-like [K02132]
123499256: ATP synthase subunit beta, mitochondrial [K02133; EC 7.1.2.2]
123499918: ATP synthase subunit beta, mitochondrial-like [K02133; EC 7.1.2.2]
ATPsyndelta (123514292): ATP synthase subunit delta, mitochondrial-like [K02134]
ATPsyngamma (123503791): ATP synthase subunit gamma, mitochondrial-like [K02136]
ATPsynO (123507457): ATP synthase subunit O, mitochondrial-like [K02137]
123507606: ATP synthase subunit d, mitochondrial-like [K02138]
123514186: ATP synthase subunit g, mitochondrial-like isoform X1 [K02140]
VhaSFD (123506896): V-type proton ATPase subunit H-like [K02144]
123511865: LOW QUALITY PROTEIN: V-type proton ATPase catalytic subunit A-like [K02145; EC 7.1.2.2]
VhaAC39-1 (123511696): V-type proton ATPase subunit d 1-like [K02146]
Vha55 (123507571): V-type proton ATPase subunit B [K02147]
Vha44 (123510123): LOW QUALITY PROTEIN: V-type proton ATPase subunit C-like [K02148]
123512906: LOW QUALITY PROTEIN: V-type proton ATPase subunit D-like [K02149]
Vha26 (123501702): V-type proton ATPase subunit E-like [K02150]
Vha14-1 (123499407): V-type proton ATPase subunit F-like [K02151]
Vha13 (123514782): V-type proton ATPase subunit G-like [K02152]
123499100: V-type proton ATPase subunit e 2-like [K02153]
123501057: V-type proton ATPase subunit e 2-like [K02153]
123504211: V-type proton ATPase subunit e 2-like [K02153]
123501875: V-type proton ATPase 116 kDa subunit a1-like isoform X1 [K02154]
123519081: V-type proton ATPase 116 kDa subunit a1-like isoform X1 [K02154]
123499192: V-type proton ATPase 16 kDa proteolipid subunit [K02155]
123519090: V-type proton ATPase 16 kDa proteolipid subunit [K02155]
COX1 (1482824): cytochrome c oxidase subunit I [K02256; EC 7.1.1.9]
Cox11 (123500603): cytochrome c oxidase assembly protein COX11, mitochondrial-like [K02258]
COX2 (1482825): cytochrome c oxidase subunit II [K02261]
COX3 (1482826): cytochrome c oxidase subunit III [K02262]
123504548: cytochrome c oxidase subunit 4 isoform 1, mitochondrial-like isoform X1 [K02263]
COX5A (123511253): cytochrome c oxidase subunit 5A, mitochondrial-like [K02264]
123517813: cytochrome c oxidase subunit 5B, mitochondrial-like [K02265]
levy (123498114): cytochrome c oxidase subunit 6A, mitochondrial-like [K02266]
COX6B (123503102): cytochrome c oxidase subunit 6B2-like isoform X1 [K02267]
123519928: cytochrome c oxidase subunit 6C-1-like [K02268]
123498406: LOW QUALITY PROTEIN: cytochrome c oxidase subunit 7A1, mitochondrial-like [K02270]
123518444: fucose mutarotase-like [K02431; EC 5.1.3.29]
Oscillin (123504056): glucosamine-6-phosphate isomerase-like isoform X1 [K02564; EC 3.5.99.6]
sfl (123511822): LOW QUALITY PROTEIN: bifunctional heparan sulfate N-deacetylase/N-sulfotransferase-like [K02577; EC 3.5.1.-, 2.8.2.8]
123500071: acetyl-coenzyme A transporter 1-like [K03372; EC 2.3.1.-]
VhaPPA1-1 (123502156): V-type proton ATPase 21 kDa proteolipid subunit-like [K03661]
VhaAC45 (123513471): V-type proton ATPase subunit S1-like [K03662]
ND-18 (123519982): NADH dehydrogenase [ubiquinone] iron-sulfur protein 4, mitochondrial-like [K03937]
ND-15 (123509360): LOW QUALITY PROTEIN: NADH dehydrogenase [ubiquinone] iron-sulfur protein 5-like [K03938]
ND-13A (123507252): NADH dehydrogenase [ubiquinone] iron-sulfur protein 6, mitochondrial-like [K03939]
ND-B8 (123498801): NADH dehydrogenase [ubiquinone] 1 alpha subcomplex subunit 2-like [K03946]
ND-MLRQ (123510757): cytochrome c oxidase subunit NDUFA4-like [K03948]
ND-13B (123518038): NADH dehydrogenase [ubiquinone] 1 alpha subcomplex subunit 5-like [K03949]
ND-B14 (123507471): NADH dehydrogenase [ubiquinone] 1 alpha subcomplex subunit 6-like [K03950]
123502578: NADH dehydrogenase [ubiquinone] 1 alpha subcomplex subunit 7-like [K03951]
ND-19 (123512849): NADH dehydrogenase [ubiquinone] 1 alpha subcomplex subunit 8-like [K03952]
ND-39 (123505521): NADH dehydrogenase [ubiquinone] 1 alpha subcomplex subunit 9, mitochondrial-like [K03953]
ND-42 (123509359): NADH dehydrogenase [ubiquinone] 1 alpha subcomplex subunit 10, mitochondrial-like isoform X1 [K03954]
ND-ACP (123508127): acyl carrier protein, mitochondrial-like [K03955]
ND-B14.7 (123517631): NADH dehydrogenase [ubiquinone] 1 alpha subcomplex subunit 11-like [K03956]
123506981: NADH dehydrogenase [ubiquinone] 1 beta subcomplex subunit 2, mitochondrial-like [K03958]
ND-B12 (123506437): LOW QUALITY PROTEIN: NADH dehydrogenase [ubiquinone] 1 beta subcomplex subunit 3-like [K03959]
ND-B15 (123515059): NADH dehydrogenase [ubiquinone] 1 beta subcomplex subunit 4-like [K03960]
ND-SGDH (123507879): NADH dehydrogenase [ubiquinone] 1 beta subcomplex subunit 5, mitochondrial-like [K03961]
ND-B17 (123518662): uncharacterized protein LOC123518662 isoform X1 [K03962]
ND-B18 (123509323): NADH dehydrogenase [ubiquinone] 1 beta subcomplex subunit 7-like [K03963]
ND-ASHI (123518327): NADH dehydrogenase [ubiquinone] 1 beta subcomplex subunit 8, mitochondrial-like [K03964]
ND-B22 (123516609): NADH dehydrogenase [ubiquinone] 1 beta subcomplex subunit 9-like [K03965]
ND-PDSW (123509680): NADH dehydrogenase [ubiquinone] 1 beta subcomplex subunit 10-like [K03966]
ND-B14.5B (123513941): uncharacterized protein LOC123513941 [K03968]
GAA1 (123498514): glycosylphosphatidylinositol anchor attachment 1 protein-like [K05289]
123517747: putative GPI-anchor transamidase [K05290]
PIG-S (123507775): GPI transamidase component PIG-S-like [K05291]
PIG-T (123506950): LOW QUALITY PROTEIN: GPI transamidase component PIG-T-like [K05292]
PIG-U (123498526): phosphatidylinositol glycan anchor biosynthesis class U protein-like [K05293]
123506836: cytochrome c [K08738]
123508232: carbohydrate sulfotransferase 9-like [K09672; EC 2.8.2.-]
123517567: LOW QUALITY PROTEIN: galactosylgalactosylxylosylprotein 3-beta-glucuronosyltransferase S-like [K10157; EC 2.4.1.135]
sad (123516266): cytochrome P450 315a1, mitochondrial-like isoform X1 [K10722; EC 1.14.-.-]
NP15.6 (123512750): NADH dehydrogenase [ubiquinone] 1 beta subcomplex subunit 11, mitochondrial-like [K11351]
ND-B17.2 (123502830): NADH dehydrogenase [ubiquinone] 1 alpha subcomplex subunit 12-like [K11352]
ND-B16.6 (123501795): NADH dehydrogenase [ubiquinone] 1 alpha subcomplex subunit 13-like [K11353]
123519641: pyruvate dehydrogenase protein X component, mitochondrial-like isoform X1 [K13997]
123515052: cytochrome P450 307a1-like [K14939]
123503296: 6-phosphofructo-2-kinase/fructose-2, 6-bisphosphatase 1-like isoform X1 [K19029; EC 2.7.1.105, 3.1.3.46]
123519613: 6-phosphofructo-2-kinase/fructose-2, 6-bisphosphatase-like isoform X1 [K19029; EC 2.7.1.105, 3.1.3.46]
123508410: aromatic-L-amino-acid decarboxylase-like isoform X1 [K22329; EC 4.1.1.25]

Modules complete in this genome:
Serine biosynthesis, glycerate-3P => serine (M00020)
GABA (gamma-Aminobutyrate) shunt (M00027)
C10-C20 isoprenoid biosynthesis, non-plant eukaryotes (M00367)
Methionine degradation (M00035)
Ubiquinone biosynthesis, eukaryotes, 4-hydroxybenzoate + polyprenyl-PP => ubiquinone (M00128)
Pyrimidine degradation, uracil => beta-alanine, thymine => 3-aminoisobutanoate (M00046)
Adenine ribonucleotide biosynthesis, IMP => ADP,ATP (M00049)
Guanine ribonucleotide biosynthesis, IMP => GDP,GTP (M00050)
Pyrimidine ribonucleotide biosynthesis, UMP => UDP/UTP,CDP/CTP (M00052)
Inositol phosphate metabolism, PI=> PIP2 => Ins(1,4,5)P3 => Ins(1,3,4,5)P4 (M00130)
Polyamine biosynthesis, arginine => ornithine => putrescine (M00134)
Lysine degradation, lysine => saccharopine => acetoacetyl-CoA (M00032)
Deoxyribonucleotide biosynthesis, ADP/GDP/CDP/UDP => dATP/dGTP/dCTP/dUTP (M00053)
Methionine salvage pathway (M00034)
Leucine degradation, leucine => acetoacetate + acetyl-CoA (M00036)
beta-Oxidation, acyl-CoA synthesis (M00086)
C1-unit interconversion, eukaryotes (M00141)
NADH:ubiquinone oxidoreductase, mitochondria (M00142)
N-glycan precursor biosynthesis (M00055)
Glycosaminoglycan biosynthesis, linkage tetrasaccharide (M00057)
Glycosaminoglycan biosynthesis, chondroitin sulfate backbone (M00058)
Glycosaminoglycan biosynthesis, heparan sulfate backbone (M00059)
Cysteine biosynthesis, homocysteine + serine => cysteine (M00338)
Catecholamine biosynthesis, tyrosine => dopamine => noradrenaline => adrenaline (M00042)
Tyrosine degradation, tyrosine => homogentisate (M00044)
Histidine degradation, histidine => N-formiminoglutamate => glutamate (M00045)
NADH dehydrogenase (ubiquinone) Fe-S protein/flavoprotein complex, mitochondria (M00143)
Succinate dehydrogenase (ubiquinone) (M00148)
Citrate cycle, first carbon oxidation, oxaloacetate => 2-oxoglutarate (M00010)
Citrate cycle, second carbon oxidation, 2-oxoglutarate => oxaloacetate (M00011)
Glycolysis, core module involving three-carbon compounds (M00002)
Gluconeogenesis, oxaloacetate => fructose-6P (M00003)
Pentose phosphate pathway (Pentose phosphate cycle) (M00004)
PRPP biosynthesis, ribose-5P => PRPP (M00005)
Pentose phosphate pathway, oxidative phase, glucose-6P => ribulose-5P (M00006)
Glycolysis (Embden-Meyerhof pathway), glucose => pyruvate (M00001)
Glutathione biosynthesis, glutamate => glutathione (M00118)
Fatty acid elongation in endoplasmic reticulum (M00415)
Pentose phosphate pathway, non-oxidative phase, fructose-6P => ribose-5P (M00007)
Citrate cycle (TCA cycle, Krebs cycle) (M00009)
Glucuronate pathway (uronate pathway) (M00014)
Proline biosynthesis, glutamate => proline (M00015)
Coenzyme A biosynthesis, pantothenate => CoA (M00120)
C5 isoprenoid biosynthesis, mevalonate pathway (M00095)
Acylglycerol degradation (M00098)
Sphingosine biosynthesis (M00099)
Sphingosine degradation (M00100)
Propanoyl-CoA metabolism, propanoyl-CoA => succinyl-CoA (M00741)
Purine degradation, xanthine => urea (M00546)
Cytochrome bc1 complex respiratory unit (M00151)
UDP-Glc biosynthesis, Glc => UDP-Glc (M00549)
Glycine cleavage system (M00621)
Galactose degradation, Leloir pathway, galactose => alpha-D-glucose-1P (M00632)
UDP-Gal biosynthesis, Gal => UDP-Gal (M00554)
N-glycosylation by oligosaccharyltransferase (M00072)
Dermatan sulfate degradation (M00076)
Chondroitin sulfate degradation (M00077)
V-type ATPase, eukaryotes (M00160)
Heparan sulfate degradation (M00078)
Keratan sulfate degradation (M00079)
Fatty acid biosynthesis, initiation (M00082)
Fatty acid biosynthesis, elongation (M00083)
Pyruvate oxidation, pyruvate => acetyl-CoA (M00307)
Fatty acid elongation in mitochondria (M00085)
beta-Oxidation (M00087)
Triacylglycerol biosynthesis (M00089)
Phosphatidylethanolamine (PE) biosynthesis, ethanolamine => PE (M00092)
Ceramide biosynthesis (M00094)
beta-Oxidation, peroxisome, VLCFA (M00861)
Heme biosynthesis, animals and fungi, glycine => heme (M00868)
Tetrahydrobiopterin biosynthesis, GTP => BH4 (M00842)
Glycogen biosynthesis, glucose-1P => glycogen/starch (M00854)
Lipoic acid biosynthesis, eukaryotes, octanoyl-ACP => dihydrolipoyl-H (M00882)
Lipoic acid biosynthesis, animals and bacteria, octanoyl-ACP => dihydrolipoyl-H => dihydrolipoyl-E2 (M00883)
UDP-GlcNAc biosynthesis, eukaryotes, Fru-6P => UDP-GlcNAc (M00892)
Pyrimidine deoxyribonucleotide biosynthesis, UDP => dTTP (M00938)
Proline degradation, proline => glutamate (M00970)
Proline metabolism (M00972)
Guanine ribonucleotide degradation, GMP => Urate (M00959)
Betaine metabolism, animals, betaine => glycine (M00974)
Adenine ribonucleotide degradation, AMP => Urate (M00958)
GDP-L-Fuc biosynthesis, GDP-Man => GDP-L-Fuc (M01016)
GPI-anchor remodeling (M00983)
UDP-GlcNAc biosynthesis, GlcNAc => UDP-GlcNAc (M01003)
GDP-Man biosynthesis, Man => GDP-Man (M01015)
GDP-L-Fuc biosynthesis, L-Fuc => GDP-L-Fuc (M01001)
GDP-Man biosynthesis, Fru-6P => GDP-Man (M01000)

Related pathways:
Glycolysis / Gluconeogenesis; Citrate cycle (TCA cycle); Pentose phosphate pathway; Pentose and glucuronate interconversions; Fructose and mannose metabolism; Galactose metabolism; Ascorbate and aldarate metabolism; Fatty acid biosynthesis; Fatty acid elongation; Fatty acid degradation; Steroid biosynthesis; Ubiquinone and other terpenoid-quinone biosynthesis; Oxidative phosphorylation; Arginine biosynthesis; Purine metabolism; Caffeine metabolism; Pyrimidine metabolism; Alanine, aspartate and glutamate metabolism; Glycine, serine and threonine metabolism; Cysteine and methionine metabolism; Valine, leucine and isoleucine degradation; Valine, leucine and isoleucine biosynthesis; Lysine biosynthesis; Lysine degradation; Arginine and proline metabolism; Histidine metabolism; Tyrosine metabolism; Phenylalanine metabolism; Tryptophan metabolism; Phenylalanine, tyrosine and tryptophan biosynthesis; beta-Alanine metabolism; Taurine and hypotaurine metabolism; Phosphonate and phosphinate metabolism; Selenocompound metabolism; D-Amino acid metabolism; Glutathione metabolism; Starch and sucrose metabolism; N-Glycan biosynthesis; Other glycan degradation; Mucin type O-glycan biosynthesis; Various types of N-glycan biosynthesis; Other types of O-glycan biosynthesis; Mannose type O-glycan biosynthesis; Amino sugar and nucleotide sugar metabolism; Glycosaminoglycan degradation; Glycosaminoglycan biosynthesis - chondroitin sulfate / dermatan sulfate; Glycosaminoglycan biosynthesis - keratan sulfate; Glycosaminoglycan biosynthesis - heparan sulfate / heparin; Glycerolipid metabolism; Inositol phosphate metabolism; Glycosylphosphatidylinositol (GPI)-anchor biosynthesis; Glycerophospholipid metabolism; Ether lipid metabolism; Arachidonic acid metabolism; Linoleic acid metabolism; alpha-Linolenic acid metabolism; Sphingolipid metabolism; Glycosphingolipid biosynthesis - lacto and neolacto series; Glycosphingolipid biosynthesis - globo and isoglobo series; Glycosphingolipid biosynthesis - ganglio series; Pyruvate metabolism; Glyoxylate and dicarboxylate metabolism; Propanoate metabolism; Butanoate metabolism; One carbon pool by folate; Thiamine metabolism; Riboflavin metabolism; Vitamin B6 metabolism; Nicotinate and nicotinamide metabolism; Pantothenate and CoA biosynthesis; Biotin metabolism; Lipoic acid metabolism; Folate biosynthesis; Retinol metabolism; Porphyrin metabolism; Terpenoid backbone biosynthesis; Nitrogen metabolism; Sulfur metabolism; Metabolism of xenobiotics by cytochrome P450; Insect hormone biosynthesis; Drug metabolism - cytochrome P450; Drug metabolism - other enzymes; Biosynthesis of unsaturated fatty acids
